Alanine and Aspartate Metabolism in an organism or community that the file does not name
Subsystem of NT5005 (franciscozorrilla/melanie_screen_GEMs), a genome-scale metabolic model of an organism or community that the file does not name. It holds 7 reactions and 8 genes.
The model file names no subsystems; reactions are grouped by the subsystem or pathway that their identifiers have in BiGG, VMH, KEGG or MetaCyc, so a group may be only a fragment of its pathway.

1. Alanine racemase, EC 5.1.1.1
   L-Alanine <=> D-Alanine  (cytosol)
   Genes: NZ_CP022413_2_1437

2. L-alanine transaminase, EC 2.6.1.2
   2-Oxoglutarate + L-Alanine <=> L-Glutamate + Pyruvate  (cytosol)
   Genes: NZ_CP022413_2_911

3. Aspartate transaminase, EC 2.6.1.1
   2-Oxoglutarate + L-Aspartate <=> L-Glutamate + Oxaloacetate  (cytosol)
   Genes: NZ_CP022413_2_2699

4. Aspartate semialdehyde dehydrogenase  irreversible, EC 1.2.1.11
   4-Phospho-L-aspartate + H+ + NADPH => L-Aspartate 4-semialdehyde + NADP+ + Phosphate  (cytosol)
   Genes: NZ_CP022413_2_1674

5. L-asparaginase, EC 3.5.1.38
   L-Asparagine + H2O => L-Aspartate + Ammonium  (cytosol)
   Genes: NZ_CP022413_2_315

6. Asparagine synthase (glutamine-hydrolysing), EC 6.3.5.4
   L-Aspartate + ATP + L-Glutamine + H2O => AMP + L-Asparagine + L-Glutamate + H+ + Diphosphate  (cytosol)
   Genes: NZ_CP022413_2_2127 or NZ_CP022413_2_2705

7. Asparagine synthetase, EC 6.3.1.1
   L-Aspartate + ATP + Ammonium => AMP + L-Asparagine + H+ + Diphosphate  (cytosol)
   Genes: NZ_CP022413_2_511

Genes: NZ_CP022413_2_1437, NZ_CP022413_2_911, NZ_CP022413_2_1674, NZ_CP022413_2_315, NZ_CP022413_2_2127, NZ_CP022413_2_2705, NZ_CP022413_2_511, NZ_CP022413_2_2699